Pathway: Sulfur cycle - Burkholderia cepacia ATCC 25416
KEGG pathway bcep01320
Organism: Burkholderia cepacia ATCC 25416 (Prokaryotes > Bacteria > Betaproteobacteria > Burkholderia)
Genes are placed on KEGG's reference pathway by orthology. The organism may not use every step.
Class: Pathway map

Sulfur is one of the six most common chemical elements CHNOPS that constitute living organisms. This map shows a biogeochemical cycle of sulfur compounds and how different microorganisms are responsible for chemical transformations under different environments including atmospheric, hydrospheric and lithospheric environments. Details of chemical reactions and responsible enzymes are shown in map00920 for Sulfur metabolism. Here chemical transformations are represented by KEGG modules, including sulfur reduction from elemental sulfur to hydrogen sulfide by sulfur-reducing bacteria and archaea, sulfide oxidation from hydrogen sulfide to elemental sulfur by sulfur-oxidizing phototrophs, sulfur oxidataion from thiosulfate to sulfate by sulfur-oxidizing chemotrophs, dissimilatory sulfate reduction by sulfate-reducing bacteria and archaea, and assimilatory sulfate reduction by both prokaryotes and eukaryotes excluding animals.

Assimilatory sulfate reduction, sulfate => H2S (module M00176, complete in this genome):
1. Sulfate => Adenylyl sulfate. ATP + Sulfate <=> Diphosphate + Adenylyl sulfate (R00529, EC 2.7.7.4). Catalysed by bifunctional enzyme CysN/CysC: APZ15_16180; sulfate adenylyltransferase subunit 1: APZ15_00190; sulfate adenylyltransferase subunit 2: APZ15_00195, APZ15_16175.
2. Adenylyl sulfate => 3'-Phosphoadenylyl sulfate. ATP + Adenylyl sulfate <=> ADP + 3'-Phosphoadenylyl sulfate (R00509, EC 2.7.1.25). Catalysed by adenylylsulfate kinase: APZ15_07545; bifunctional enzyme CysN/CysC: APZ15_16180.
3. 3'-Phosphoadenylyl sulfate => Sulfite. Thioredoxin + 3'-Phosphoadenylyl sulfate <=> Thioredoxin disulfide + Sulfite + Adenosine 3',5'-bisphosphate (R02021, EC 1.8.4.8). Catalysed by phosphoadenosine phosphosulfate reductase: APZ15_00200.
4. Sulfite => Hydrogen sulfide. Hydrogen sulfide + 3 NADP+ + 3 H2O <=> Sulfite + 3 NADPH + 3 H+ (R00858, EC 1.8.1.2). Catalysed by sulfite reductase (NADPH) flavoprotein alpha-component: APZ15_30585; sulfite reductase (NADPH) hemoprotein beta-component: APZ15_00210, APZ15_30655.

Further reactions:
- Thiosulfate => Sulfate. Thiosulfate + 5 H2O + 8 Ferricytochrome c <=> 2 Sulfate + 8 Ferrocytochrome c + 10 H+ (R10151). Catalysed by sulfane dehydrogenase subunit SoxC: APZ15_29905.
- Hydrogen sulfide => L-Cysteine. O-Acetyl-L-serine + Hydrogen sulfide <=> L-Cysteine + Acetate (R00897, EC 2.5.1.47). Catalysed by cysteine synthase: APZ15_13450, APZ15_34510.

Modules complete in this genome:
- Cysteine biosynthesis, serine => cysteine (M00021)
- Assimilatory sulfate reduction, sulfate => H2S (M00176)
